Fatty Acid Degradation in Saccharomyces cerevisiae S288C
Subsystem of Saccharomyces cerevisiae S288c (NBISweden/workshop_omics_integration), a genome-scale metabolic model of Saccharomyces cerevisiae S288C. It holds 42 reactions and 7 genes.

reaction | equation | compartment | EC | gene rule | PMID
ACACT4p: Acetyl CoA C acetyltransferase  octanoyl CoA   peroxisomal | 3-Oxodecanoyl-CoA + CoA => Acetyl-CoA + Octanoyl-CoA (n-C8:0CoA) | peroxisome/glyoxysome | 2.3.1.16, 2.3.1.9 | POT1 [YIL160C] | -
FAO80p: Fatty acid oxidation  octanoyl CoA   peroxisomal | 3 CoA + 3 H2O + 3 NAD+ + 3 O2 + Octanoyl-CoA (n-C8:0CoA) => 4 Acetyl-CoA + 3 Hydrogen peroxide + 3 H+ + 3 NADH | peroxisome/glyoxysome | - | POT1 [YIL160C] and FOX2 [YKR009C] and POX1 [YGL205W] | -
PTE9x: Peroxisomal acyl CoA thioesterase | H2O + Octanoyl-CoA (n-C8:0CoA) => CoA + H+ + Octanoate (n-C8:0) | peroxisome/glyoxysome | - | TES1 [YJR019C] | -
ACACT5p: Acetyl CoA C acyltransferase  decanoyl CoA   peroxisomal | 3-Oxododecanoyl-CoA + CoA => Acetyl-CoA + Decanoyl-CoA (n-C10:0CoA) | peroxisome/glyoxysome | 2.3.1.9 | POT1 [YIL160C] | -
ACOAO4p: Acyl CoA oxidase  decanoyl CoA   peroxisomal | Decanoyl-CoA (n-C10:0CoA) + O2 => Trans-Dec-2-enoyl-CoA + Hydrogen peroxide | peroxisome/glyoxysome | - | POX1 [YGL205W] | -
ECOAH4p: 3 hydroxyacyl CoA dehydratase  3 hydroxydecanoyl CoA   peroxisomal | (S)-3-Hydroxydecanoyl-CoA <=> Trans-Dec-2-enoyl-CoA + H2O | peroxisome/glyoxysome | 4.2.1.17, 4.2.1.74 | FOX2 [YKR009C] | -
PTE10x: Peroxisomal acyl CoA thioesterase | Decanoyl-CoA (n-C10:0CoA) + H2O => CoA + Decanoate (n-C10:0) + H+ | peroxisome/glyoxysome | 3.1.2.2 | TES1 [YJR019C] | -
ACACT6p: Acetyl CoA C acetyltransferase  dodecanoyl   peroxisomal | 3-Oxotetradecanoyl-CoA + CoA => Acetyl-CoA + Dodecanoyl-CoA (n-C12:0CoA) | peroxisome/glyoxysome | 2.3.1.16, 2.3.1.9 | POT1 [YIL160C] | -
ACOAO5p: Acyl CoA oxidase  dodecanoyl CoA   peroxisomal | Dodecanoyl-CoA (n-C12:0CoA) + O2 => Trans-Dodec-2-enoyl-CoA + Hydrogen peroxide | peroxisome/glyoxysome | - | POX1 [YGL205W] | -
ECOAH5p: 3 hydroxyacyl CoA dehydratase  3 hydroxydodecanoyl CoA   peroxisomal | (S)-3-Hydroxydodecanoyl-CoA <=> Trans-Dodec-2-enoyl-CoA + H2O | peroxisome/glyoxysome | 4.2.1.17, 4.2.1.74 | FOX2 [YKR009C] | -
PTE11x: Peroxisomal acyl CoA thioesterase | Dodecanoyl-CoA (n-C12:0CoA) + H2O => CoA + Dodecanoate (n-C12:0) + H+ | peroxisome/glyoxysome | 3.1.2.2 | TES1 [YJR019C] | -
ACACT7p: Acetyl CoA acyltransferase  tetradecanoyl CoA   peroxisomal | 3-Oxohexadecanoyl-CoA + CoA => Acetyl-CoA + Tetradecanoyl-CoA (n-C14:0CoA) | peroxisome/glyoxysome | 2.3.1.155, 2.3.1.16, 2.3.1.9 | POT1 [YIL160C] | -
ACOAO6p: Acyl CpA oxidase  tetradecanoyl CoA   peroxisomal | O2 + Tetradecanoyl-CoA (n-C14:0CoA) => Hydrogen peroxide + Trans-Tetradec-2-enoyl-CoA | peroxisome/glyoxysome | - | POX1 [YGL205W] | -
ECOAH6p: 3 hydroxyacyl CoA dehydratase  3 hydroxytetradecanoyl CoA   peroxisomal | (S)-3-Hydroxytetradecanoyl-CoA <=> H2O + Trans-Tetradec-2-enoyl-CoA | peroxisome/glyoxysome | 4.2.1.17, 4.2.1.74 | FOX2 [YKR009C] | -
PTE7x: Peroxisomal acyl CoA thioesterase | H2O + Tetradecanoyl-CoA (n-C14:0CoA) => CoA + H+ + Tetradecanoate (n-C14:0) | peroxisome/glyoxysome | 3.1.2.2 | TES1 [YJR019C] | -
ACACT8p: Acetyl CoA acyltransferase  hexadecanoyl CoA   peroxisomal | 3 Oxooctadecanoyl CoA + CoA => Acetyl-CoA + Palmitoyl-CoA (n-C16:0CoA) | peroxisome/glyoxysome | - | POT1 [YIL160C] | -
ACOAO7p: Acyl CoA oxidase  hexadecanoyl CoA   peroxisomal | O2 + Palmitoyl-CoA (n-C16:0CoA) => Hydrogen peroxide + Trans-Hexadec-2-enoyl-CoA | peroxisome/glyoxysome | - | POX1 [YGL205W] | -
ECOAH7p: 3 hydroxyacyl CoA dehydratase  3 hydroxyhexadecanoyl CoA   peroxisomal | (S)-3-Hydroxyhexadecanoyl-CoA <=> H2O + Trans-Hexadec-2-enoyl-CoA | peroxisome/glyoxysome | 4.2.1.17, 4.2.1.74 | FOX2 [YKR009C] | -
PTE2x: Peroxisomal acyl CoA thioesterase | H2O + Palmitoyl-CoA (n-C16:0CoA) => CoA + H+ + Hexadecanoate (n-C16:0) | peroxisome/glyoxysome | 3.1.2.2, 3.1.2.22 | TES1 [YJR019C] | -
ACOAO9p: Acyl CoA oxidase  hexacanoyl CoA   peroxisomal | Hexacosanoyl CoA n C260CoA + O2 => Hydrogen peroxide + Trans Hexacos 2 enoyl CoA | peroxisome/glyoxysome | - | POX1 [YGL205W] | -
ECOAH11p: 3 hydroxyacyl CoA dehydratase  3 hydroxyhexacosyl CoA   peroxisomal | H2O + Trans Hexacos 2 enoyl CoA <=> S 3 Hydroxyhexacosyl CoA | peroxisome/glyoxysome | 4.2.1.17 | FOX2 [YKR009C] | -
HACD10p: 3 hydroxyacyl CoA dehydrogenase  3 oxohexacosyl CoA   peroxisomal | S 3 Hydroxyhexacosyl CoA + NAD+ <=> 3 Oxohexacosyl CoA + H+ + NADH | peroxisome/glyoxysome | 1.1.1.35 | FOX2 [YKR009C] | -
ACACT9p: Acetyl CoA acyltransferase  tetracosanoyl CoA   peroxisomal | 3 Oxohexacosyl CoA + CoA => Acetyl-CoA + Tetracosanoyl CoA n C240CoA | peroxisome/glyoxysome | - | POT1 [YIL160C] | -
FAO240p: Fatty acid oxidation  tetradecansoyl CoA   peroxisomal | 3 CoA + 3 H2O + 3 NAD+ + 3 O2 + Tetracosanoyl CoA n C240CoA => 3 Acetyl-CoA + 3 Hydrogen peroxide + 3 H+ + 3 NADH + Stearoyl-CoA (n-C18:0CoA) | peroxisome/glyoxysome | - | POT1 [YIL160C] and FOX2 [YKR009C] and POX1 [YGL205W] | -
ACOAO8p: Acyl CoA oxidase  octadecanoyl CoA   peroxisomal | O2 + Stearoyl-CoA (n-C18:0CoA) => Hydrogen peroxide + Trans-Octadec-2-enoyl-CoA | peroxisome/glyoxysome | - | POX1 [YGL205W] | -
ECOAH8p: 3 hydroxyacyl CoA dehydratase  3 hydroxyoctadecanoyl CoA   peroxisomal | (S)-3-Hydroxyoctadecanoyl-CoA <=> H2O + Trans-Octadec-2-enoyl-CoA | peroxisome/glyoxysome | 4.2.1.134, 4.2.1.17 | FOX2 [YKR009C] | -
PTE8x: Peroxisomal acyl CoA thioesterase | H2O + Stearoyl-CoA (n-C18:0CoA) => CoA + H+ + Octadecanoate (n-C18:0) | peroxisome/glyoxysome | 3.1.2.2 | TES1 [YJR019C] | -
PTE12x: Peroxisomal acyl CoA thioesterase | H2O + Tetracosanoyl CoA n C240CoA => CoA + H+ + Tetracosanoate n C240 | peroxisome/glyoxysome | - | TES1 [YJR019C] | -
FAO141p_even: Fatty acid oxidation | 6 CoA + 6 H2O + 6 NAD+ + NADPH + 6 O2 + Tetradecenoyl-CoA (n-C14:1CoA) => 7 Acetyl-CoA + 6 Hydrogen peroxide + 5 H+ + 6 NADH + NADP+ | peroxisome/glyoxysome | - | (POX1 [YGL205W] and FOX2 [YKR009C] and DCI1 [YOR180C] and POT1 [YIL160C] and SPS19 [YNL202W]) or (POX1 [YGL205W] and FOX2 [YKR009C] and ECI1 [YLR284C] and POT1 [YIL160C] and SPS19 [YNL202W]) or (POX1 [YGL205W] and FOX2 [YKR009C] and DCI1 [YOR180C] and ECI1 [YLR284C] and POT1 [YIL160C] and SPS19 [YNL202W]) | -
FAO141p_odd: Fatty acid oxidation | 6 CoA + 6 H2O + 6 NAD+ + 5 O2 + Tetradecenoyl-CoA (n-C14:1CoA) => 7 Acetyl-CoA + 5 Hydrogen peroxide + 6 H+ + 6 NADH | peroxisome/glyoxysome | - | (POT1 [YIL160C] and ECI1 [YLR284C] and FOX2 [YKR009C] and POX1 [YGL205W]) or (POT1 [YIL160C] and DCI1 [YOR180C] and FOX2 [YKR009C] and POX1 [YGL205W]) | -
FAO161p_even: Fatty acid oxidation | 7 CoA + 7 H2O + Hexadecenoyl-CoA (n-C16:1CoA) + 7 NAD+ + NADPH + 7 O2 => 8 Acetyl-CoA + 7 Hydrogen peroxide + 6 H+ + 7 NADH + NADP+ | peroxisome/glyoxysome | - | (POX1 [YGL205W] and FOX2 [YKR009C] and DCI1 [YOR180C] and POT1 [YIL160C] and SPS19 [YNL202W]) or (POX1 [YGL205W] and FOX2 [YKR009C] and ECI1 [YLR284C] and POT1 [YIL160C] and SPS19 [YNL202W]) or (POX1 [YGL205W] and FOX2 [YKR009C] and DCI1 [YOR180C] and ECI1 [YLR284C] and POT1 [YIL160C] and SPS19 [YNL202W]) | -
FAO161p_odd: Fatty acid oxidation | 7 CoA + 7 H2O + Hexadecenoyl-CoA (n-C16:1CoA) + 7 NAD+ + 6 O2 => 8 Acetyl-CoA + 6 Hydrogen peroxide + 7 H+ + 7 NADH | peroxisome/glyoxysome | - | (POT1 [YIL160C] and ECI1 [YLR284C] and FOX2 [YKR009C] and POX1 [YGL205W]) or (POT1 [YIL160C] and DCI1 [YOR180C] and FOX2 [YKR009C] and POX1 [YGL205W]) | -
FAO181p_even: Fatty acid oxidation | 8 CoA + 8 H2O + 8 NAD+ + NADPH + 8 O2 + Octadecenoyl-CoA (n-C18:1CoA) => 9 Acetyl-CoA + 8 Hydrogen peroxide + 7 H+ + 8 NADH + NADP+ | peroxisome/glyoxysome | - | (POX1 [YGL205W] and FOX2 [YKR009C] and DCI1 [YOR180C] and POT1 [YIL160C] and SPS19 [YNL202W]) or (POX1 [YGL205W] and FOX2 [YKR009C] and ECI1 [YLR284C] and POT1 [YIL160C] and SPS19 [YNL202W]) or (POX1 [YGL205W] and FOX2 [YKR009C] and DCI1 [YOR180C] and ECI1 [YLR284C] and POT1 [YIL160C] and SPS19 [YNL202W]) | -
FAO181p_odd: Fatty acid oxidation | 8 CoA + 8 H2O + 8 NAD+ + 7 O2 + Octadecenoyl-CoA (n-C18:1CoA) => 9 Acetyl-CoA + 7 Hydrogen peroxide + 8 H+ + 8 NADH | peroxisome/glyoxysome | - | (POT1 [YIL160C] and ECI1 [YLR284C] and FOX2 [YKR009C] and POX1 [YGL205W]) or (POT1 [YIL160C] and DCI1 [YOR180C] and FOX2 [YKR009C] and POX1 [YGL205W]) | -
FAO182p_eveneven: Fatty acid oxidation | 8 CoA + 8 H2O + 8 NAD+ + 2 NADPH + 8 O2 + Octadecynoyl CoA n C182CoA => 9 Acetyl-CoA + 8 Hydrogen peroxide + 6 H+ + 8 NADH + 2 NADP+ | peroxisome/glyoxysome | - | (POX1 [YGL205W] and FOX2 [YKR009C] and ECI1 [YLR284C] and POT1 [YIL160C] and SPS19 [YNL202W]) or (POX1 [YGL205W] and FOX2 [YKR009C] and DCI1 [YOR180C] and POT1 [YIL160C] and SPS19 [YNL202W]) or (POX1 [YGL205W] and FOX2 [YKR009C] and DCI1 [YOR180C] and ECI1 [YLR284C] and POT1 [YIL160C] and SPS19 [YNL202W]) | -
FAO182p_evenodd: Fatty acid oxidation | 8 CoA + 8 H2O + 8 NAD+ + NADPH + 7 O2 + Octadecynoyl CoA n C182CoA => 9 Acetyl-CoA + 7 Hydrogen peroxide + 7 H+ + 8 NADH + NADP+ | peroxisome/glyoxysome | - | (POX1 [YGL205W] and FOX2 [YKR009C] and ECI1 [YLR284C] and POT1 [YIL160C] and SPS19 [YNL202W]) or (POX1 [YGL205W] and FOX2 [YKR009C] and DCI1 [YOR180C] and POT1 [YIL160C] and SPS19 [YNL202W]) | -
FAO182p_oddodd: Fatty acid oxidation | 8 CoA + 8 H2O + 8 NAD+ + 6 O2 + Octadecynoyl CoA n C182CoA => 9 Acetyl-CoA + 6 Hydrogen peroxide + 8 H+ + 8 NADH | peroxisome/glyoxysome | - | (POT1 [YIL160C] and ECI1 [YLR284C] and FOX2 [YKR009C] and POX1 [YGL205W]) or (POT1 [YIL160C] and DCI1 [YOR180C] and FOX2 [YKR009C] and POX1 [YGL205W]) | -
HACD4p: 3 hydroxyacyl CoA dehydrogenase  3 oxodecanoyl CoA   peroxisomal | 3-Oxodecanoyl-CoA + H+ + NADH <=> (S)-3-Hydroxydecanoyl-CoA + NAD+ | peroxisome/glyoxysome | 1.1.1.211, 1.1.1.35 | FOX2 [YKR009C] | -
HACD5p: 3 hydroxyacyl CoA dehydrogenase  3 oxodecanoyl CoA   peroxisomal | 3-Oxododecanoyl-CoA + H+ + NADH <=> (S)-3-Hydroxydodecanoyl-CoA + NAD+ | peroxisome/glyoxysome | 1.1.1.211, 1.1.1.35 | FOX2 [YKR009C] | -
HACD6p: 3 Hydroxyacyl CoA dehydrogenase  3 oxotetradecanoyl CoA   peroxisomal | 3-Oxotetradecanoyl-CoA + H+ + NADH <=> (S)-3-Hydroxytetradecanoyl-CoA + NAD+ | peroxisome/glyoxysome | 1.1.1.211, 1.1.1.35 | FOX2 [YKR009C] | -
HACD7p: 3 hydroxyacyl CoA dehydrogenase  3 oxohexadecanoyl CoA   peroxisomal | 3-Oxohexadecanoyl-CoA + H+ + NADH <=> (S)-3-Hydroxyhexadecanoyl-CoA + NAD+ | peroxisome/glyoxysome | 1.1.1.211, 1.1.1.35 | FOX2 [YKR009C] | -
HACD8p: 3 hydroxyacyl CoA dehydrogenase  3 oxooctadecanoyl CoA   peroxisomal | 3 Oxooctadecanoyl CoA + H+ + NADH <=> (S)-3-Hydroxyoctadecanoyl-CoA + NAD+ | peroxisome/glyoxysome | 1.1.1.35 | FOX2 [YKR009C] | -